A KEGG organism pathway
Organism: Klebsiella pneumoniae subsp. pneumoniae KPNIH31 (Prokaryotes > Bacteria > Enterobacteria > Klebsiella)
The steps and any description are KEGG's general ones. This genome's genes are matched to them by orthology.

[Reaction sequence 1 (genes listed for only part of it)]
1) Toluene => Benzyl alcohol. Reaction R02550. No gene is listed for this step.
2) Benzyl alcohol => Benzaldehyde. Benzyl alcohol + NAD+ <=> Benzaldehyde + NADH + H+ (R01763, EC 1.1.1.90). Catalysed by aryl-alcohol dehydrogenase: KPNIH31_13930.
3) Benzaldehyde => Benzoate. Benzaldehyde + NAD+ + H2O <=> Benzoate + NADH + H+ (R01419, EC 1.2.1.28). Catalysed by benzaldehyde dehydrogenase (NAD): KPNIH31_13785.

[Further reactions]
* 3-Hydroxybenzaldehyde => 3-Hydroxybenzoate. 3-Hydroxybenzaldehyde + NAD+ + H2O <=> 3-Hydroxybenzoate + NADH + H+ (R07667, EC 1.2.1.28). Catalysed by benzaldehyde dehydrogenase (NAD): KPNIH31_13785.
* 4-Hydroxybenzaldehyde => 4-Hydroxybenzoate. 4-Hydroxybenzaldehyde + NAD+ + H2O <=> 4-Hydroxybenzoate + NADH + H+ (R01293, EC 1.2.1.28). Catalysed by benzaldehyde dehydrogenase (NAD): KPNIH31_13785.
* 4-Methylcatechol => 3-Methyl-cis,cis-hexadienedioate. 4-Methylcatechol + Oxygen <=> 3-Methyl-cis,cis-hexadienedioate (R05299, EC 1.13.11.1). Catalysed by catechol 1,2-dioxygenase: KPNIH31_13540.
* 3-Methyl-cis,cis-hexadienedioate => 4-Methylmuconolactone. 4-Methylmuconolactone <=> 3-Methyl-cis,cis-hexadienedioate (R05300, EC 5.5.1.1). Catalysed by muconate cycloisomerase: KPNIH31_13550.
* 3-Methyl-cis,cis-hexadienedioate <=> 3-Methylmuconolactone (R09229, EC 5.5.1.1). Catalysed by muconate cycloisomerase: KPNIH31_13550.
* 3-Chloro-2-methyldienelactone => 3-Chloro-2-methylmaleylacetate. 3-Chloro-2-methyldienelactone + H2O <=> 3-Chloro-2-methylmaleylacetate (R09220, EC 3.1.1.45). Catalysed by carboxymethylenebutenolidase: KPNIH31_00930.
* 2-Chloro-5-methyl-cis-dienelactone => 2-Chloro-5-methylmaleylacetate. 2-Chloro-5-methyl-cis-dienelactone + H2O <=> 2-Chloro-5-methylmaleylacetate (R09222, EC 3.1.1.45). Catalysed by carboxymethylenebutenolidase: KPNIH31_00930.

This pathway is Toluene degradation - Klebsiella pneumoniae subsp. pneumoniae KPNIH31.
KEGG pathway kpy00623
Class: Metabolism > Xenobiotics biodegradation and metabolism
